Gut microbiome atlas model msp_0182: Tyrosine metabolism
Organism: Firmicutes bacterium CAG:424 (metagenomic species pangenome msp_0182)
6 reactions.
The model file names no subsystems; reactions are grouped by the subsystem or pathway that their identifiers have in BiGG, VMH, KEGG or MetaCyc, so a group may be only a fragment of its pathway.

reaction | equation | compartment | EC | gene rule | PMID
L-Tyrosine carboxy-lyase | H+ + L-Tyrosine → CO2 + Tyramine | cytosol | 4.1.1.25, 4.1.1.28 | - | -
3-Fumarylpyruvate acylhydrolase | H2O + 3-Fumarylpyruvate → Pyruvate + H+ + Fumarate | cytosol | 3.7.1.5 | - | -
3-Hydroxy-L-tyrosine carboxy-lyase | H+ + L-Dopa → CO2 + Dopamine | cytosol | 4.1.1.25, 4.1.1.28 | - | -
4-Hydroxyphenylacetate:CoA ligase (AMP-forming) | ATP + CoA + H+ + 4-Hydroxyphenylacetate → PPi + AMP + 4-Hydroxyphenylacetyl-CoA | cytosol | 6.2.1.30, 6.2.1.- | - | -
4-Hydroxyphenylethanol:NAD+ oxidoreductase | NADH + H+ + 4-Hydroxyphenylacetaldehyde → NAD + Tyrosol | cytosol | 1.1.1.90 | - | -
3,4-Dihydroxyphenylethyleneglycol:NAD+ oxidoreductase | NADH + H+ + 3,4-Dihydroxymandelaldehyde → NAD + 3,4-Dihydroxyphenylethyleneglycol | cytosol | 1.1.1.1 | - | -